Biosynthesis of nucleotide sugars - Candidatus Nanohalococcus occultus
KEGG pathway nocc01250
Organism: Candidatus Nanohalococcus occultus (Prokaryotes > Archaea > Nanohalarchaeota > Nanohalococcus)
Genes are placed on KEGG's reference pathway by orthology. The organism may not use every step.
Only part of this genome's gene assignments is listed here.
Class: Pathway map

UDP-GlcNAc biosynthesis, prokaryotes, Fru-6P => UDP-GlcNAc (module M00909, partly present)
Step 1: D-Fructose 6-phosphate => D-Glucosamine 6-phosphate. L-Glutamine + D-Fructose 6-phosphate <=> L-Glutamate + D-Glucosamine 6-phosphate (R00768, EC 2.6.1.16). Catalysed by glutamine---fructose-6-phosphate transaminase (isomerizing): glmS (SVXNc_0504).
Step 2: D-Glucosamine 6-phosphate => alpha-D-Glucosamine 1-phosphate. Reaction R02060.
Step 3: alpha-D-Glucosamine 1-phosphate => N-Acetyl-alpha-D-glucosamine 1-phosphate. Acetyl-CoA + alpha-D-Glucosamine 1-phosphate <=> CoA + N-Acetyl-alpha-D-glucosamine 1-phosphate (R05332, EC 2.3.1.157). Catalysed by UDP-N-acetylglucosamine diphosphorylase / glucose-1-phosphate thymidylyltransferase / UDP-N-acetylgalactosamine diphosphorylase / glucosamine-1-phosphate N-acetyltransferase / galactosamine-1-phosphate N-acetyltransferase: gcd1-2 (SVXNc_0559), gcd1-3 (SVXNc_0561).
Step 4: N-Acetyl-alpha-D-glucosamine 1-phosphate => UDP-N-acetyl-alpha-D-glucosamine. UTP + N-Acetyl-alpha-D-glucosamine 1-phosphate <=> Diphosphate + UDP-N-acetyl-alpha-D-glucosamine (R00416, EC 2.7.7.23). Catalysed by UDP-N-acetylglucosamine diphosphorylase / glucose-1-phosphate thymidylyltransferase / UDP-N-acetylgalactosamine diphosphorylase / glucosamine-1-phosphate N-acetyltransferase / galactosamine-1-phosphate N-acetyltransferase: gcd1-2, gcd1-3.

UDP-GalNAc biosynthesis, Fru-6P => UDP-GalNAc (module M01002, partly present)
Step 1: D-Fructose 6-phosphate => D-Glucosamine 6-phosphate. Reaction R00768 (glmS), as in step 1 of module M00909.
Step 2: D-Glucosamine 6-phosphate <=> D-Galactosamine 6-phosphate. Reaction R12220.
Step 3: D-Galactosamine 6-phosphate => alpha-D-Galactosamine 1-phosphate. Reaction R12221.
Step 4: alpha-D-Galactosamine 1-phosphate => N-Acetyl-alpha-D-galactosamine 1-phosphate. Acetyl-CoA + alpha-D-Galactosamine 1-phosphate <=> CoA + N-Acetyl-alpha-D-galactosamine 1-phosphate (R12242, EC 2.3.1.276). Catalysed by UDP-N-acetylglucosamine diphosphorylase / glucose-1-phosphate thymidylyltransferase / UDP-N-acetylgalactosamine diphosphorylase / glucosamine-1-phosphate N-acetyltransferase / galactosamine-1-phosphate N-acetyltransferase: gcd1-2, gcd1-3.
Step 5: N-Acetyl-alpha-D-galactosamine 1-phosphate => UDP-N-acetyl-D-galactosamine. UTP + N-Acetyl-alpha-D-galactosamine 1-phosphate <=> Diphosphate + UDP-N-acetyl-D-galactosamine (R10183, EC 2.7.7.83). Catalysed by UDP-N-acetylglucosamine diphosphorylase / glucose-1-phosphate thymidylyltransferase / UDP-N-acetylgalactosamine diphosphorylase / glucosamine-1-phosphate N-acetyltransferase / galactosamine-1-phosphate N-acetyltransferase: gcd1-2, gcd1-3.

UDP-Glc biosynthesis, Glc => UDP-Glc (module M00549, partly present)
Step 1: alpha-D-Glucose => alpha-D-Glucose 6-phosphate. ATP + alpha-D-Glucose <=> ADP + alpha-D-Glucose 6-phosphate (R01786, EC 2.7.1.2). Catalysed by glucokinase: glk (SVXNc_0550).
Step 2: alpha-D-Glucose 6-phosphate => D-Glucose 1-phosphate. D-Glucose 1-phosphate <=> alpha-D-Glucose 6-phosphate (R00959, EC 5.4.2.2). Catalysed by phosphomannomutase / phosphoglucomutase: manB (SVXNc_0127), manB2 (SVXNc_0558).
Step 3: D-Glucose 1-phosphate => UDP-glucose. Reaction R00289.

GDP-Man biosynthesis, Man => GDP-Man (module M01015, partly present)
Step 1: D-Mannose => D-Mannose 6-phosphate. Reaction R01326.
Step 2: D-Mannose 6-phosphate <=> D-Mannose 1-phosphate (R01818, EC 5.4.2.8). Catalysed by phosphomannomutase / phosphoglucomutase: manB, manB2.
Step 3: D-Mannose 1-phosphate => GDP-mannose. GTP + D-Mannose 1-phosphate <=> Diphosphate + GDP-mannose (R00885, EC 2.7.7.13). Catalysed by mannose-1-phosphate guanylyltransferase: gmpP (SVXNc_1071).

Further reactions
- D-Glucose 1-phosphate => dTDP-glucose. dTTP + D-Glucose 1-phosphate <=> Diphosphate + dTDP-glucose (R02328, EC 2.7.7.24). Catalysed by glucose-1-phosphate thymidylyltransferase: gcd1 (SVXNc_0321); UDP-N-acetylglucosamine diphosphorylase / glucose-1-phosphate thymidylyltransferase / UDP-N-acetylgalactosamine diphosphorylase / glucosamine-1-phosphate N-acetyltransferase / galactosamine-1-phosphate N-acetyltransferase: gcd1-2, gcd1-3.
- UDP-glucose <=> UDP-alpha-D-galactose (R00291, EC 5.1.3.2). Catalysed by UDP-glucose 4-epimerase: galE (SVXNc_1069), galE2 (SVXNc_1077).
- alpha-D-Glucose 6-phosphate <=> D-Fructose 6-phosphate (R13199, EC 5.3.1.9). Catalysed by glucose-6-phosphate isomerase: pgi (SVXNc_0132).
